A KEGG organism pathway
Organism: Xylella fastidiosa Hib4 (Prokaryotes > Bacteria > other Gammaproteobacteria > Xylella)
Derived from the reference map by orthology, which does not show that the pathway is active here.

## Reactions
- 2-Hydroxymuconate <=> gamma-Oxalocrotonate (R03966, EC 5.3.2.6). Catalysed by 4-oxalocrotonate tautomerase: XFHB_06505.
- 2-Hydroxy-5-methyl-cis,cis-muconate <=> 2-Oxo-5-methyl-cis-muconate (R05389, EC 5.3.2.6). Catalysed by 4-oxalocrotonate tautomerase: XFHB_06505.
- 2-Carboxy-2,5-dihydro-5-oxofuran-2-acetate => 2-Oxo-2,3-dihydrofuran-5-acetate. 2-Carboxy-2,5-dihydro-5-oxofuran-2-acetate <=> 2-Oxo-2,3-dihydrofuran-5-acetate + CO2 (R03470, EC 4.1.1.44). Catalysed by 4-carboxymuconolactone decarboxylase: XFHB_06885.
- epsilon-Caprolactone => 6-Hydroxyhexanoic acid. epsilon-Caprolactone + H2O <=> 6-Hydroxyhexanoic acid (R03751, EC 3.1.1.17, 3.1.1.83). Catalysed by gluconolactonase: XFHB_09230; epsilon-lactone hydrolase: XFHB_06590.
- (4R,7R)-4-Isopropenyl-7-methyl-2-oxo-oxepanone => (3R)-6-Hydroxy-3-isopropenyl-heptanoate. (4R,7R)-4-Isopropenyl-7-methyl-2-oxo-oxepanone + H2O <=> (3R)-6-Hydroxy-3-isopropenyl-heptanoate (R06390, EC 3.1.1.83). Catalysed by epsilon-lactone hydrolase: XFHB_06590.

The pathway described above: Degradation of aromatic compounds - Xylella fastidiosa Hib4
KEGG pathway xfh01220
Class: Pathway map

Microorganisms are known to be capable of degrading diverse chemical substances including man-made chemicals in the environment that are mostly aromatic compounds. This diagram illustrates combination patterns of reaction modules for biodegradation of aromatic compounds, consisting of three main types of ring dihydroxylation modules, followed by meta- or ortho-cleavage modules, together with an optional preprocessing module for converting methyl group to carboxyl group on the aromatic ring.
